Path2Models BMID000000140472: Lysine degradation
Organism: Staphylococcus aureus (strain USA300 / TCH1516)
7 reactions and 10 genes.
The model assigns no subsystems; reactions are grouped by the KEGG pathway of their KEGG reaction, so a group may be only a fragment of its pathway. Arrows are two-way because the pipeline did not curate directions.

reaction | equation | compartment | EC | gene rule | PMID
Acetyl-CoA:acetyl-CoA C-acetyltransferase | CoA + acetoacetyl-CoA(4-) <=> 2 acetyl-CoA(4-) | intracellular | 2.3.1.16, 2.3.1.9 | USA300HOU_0375 or USA300HOU_0569 | -
D-Lysine:2-oxocarboxylate aminotransferase | a 2-oxocarboxylate + D-lysinium(1+) <=> a D-amino acid + 6-amino-2-oxohexanoic acid zwitterion | intracellular | 2.6.1.21 | USA300HOU_1741 | -
2-Oxoadipate:lipoamde 2-oxidoreductase(decarboxylating and acceptor-succinylating) | 2 H(+) + 2-oxoadipate(2-) + Enzyme N6-(lipoyl)lysine <=> CO(2) + [Dihydrolipoyllysine-residue succinyltransferase] S-glutaryldihydrolipoyllysine | intracellular | 1.2.4.2 | USA300HOU_1348 | -
Glutaryl-CoA:dihydrolipoamide S-succinyltransferase | dihydrolipoylprotein + glutaryl-CoA(5-) <=> CoA + [Dihydrolipoyllysine-residue succinyltransferase] S-glutaryldihydrolipoyllysine | intracellular | 2.3.1.61 | USA300HOU_1347 | -
Glutaryl-CoA:(acceptor) 2,3-oxidoreductase (decarboxylating) | CO(2) + crotonoyl-CoA(4-) + a reduced electron-transfer flavoprotein <=> Electron-transferring flavoprotein + glutaryl-CoA(5-) | intracellular | 1.3.8.6, 1.3.99.7 | USA300HOU_0242 | -
(S)-3-Hydroxybutanoyl-CoA:NAD+ oxidoreductase | H(+) + NADH(2-) + acetoacetyl-CoA(4-) <=> (S)-3-hydroxybutanoyl-CoA(4-) + NAD(+) | intracellular | 1.1.1.157, 1.1.1.211, 1.1.1.35 | USA300HOU_0241 | -
4-Trimethylammoniobutanal:NAD+ 1-oxidoreductase | H2O + NAD(+) + 4-trimethylammoniobutanal <=> 2 H(+) + NADH(2-) + 4-(trimethylammonio)butanoate | intracellular | 1.2.1.3, 1.2.1.47 | USA300HOU_0181 or USA300HOU_1923 or USA300HOU_2110 | -